One subsystem of AGORA 1.03 Helicobacter cinaedi CCUG 18818, a genome-scale metabolic model of Helicobacter cinaedi CCUG 18818: 12 reactions and 6 genes.

- L-aspartate(1-) + Water + O2 -> Hydrogen peroxide + Ammonium + Oxaloacetate in the cytosol. L-aspartate oxidase (EC 1.4.3.16, 1.4.3.2), encoded by 537971.5.peg.1338.
- L-aspartate(1-) + Fumarate -> proton + Iminoaspartate + Succinate in the cytosol. L-aspartate oxidase (EC 1.5.99), no gene assigned.
- Dihydroxyacetone phosphate + Iminoaspartate -> 2 Water + hydrogenphosphate + quinolinate(2-) in the cytosol. quinolinate synthase (EC 2.5.1.72), encoded by 537971.5.peg.1212.
- 2 proton + 5-Phospho-alpha-D-ribose 1-diphosphate + quinolinate(2-) -> carbon dioxide + Nicotinate D-ribonucleotide + Diphosphate in the cytosol. Nicotinate-Nucleotide Diphosphorylase (Carboxylating) (EC 2.4.2.19), encoded by 537971.5.peg.1221.
- ATP + proton + Nicotinate D-ribonucleotide -> Deamino-NAD+ + Diphosphate in the cytosol. Nicotinate-Nucleotide Adenylyltransferase (EC 2.7.7.1, 2.7.7.18), encoded by 537971.5.peg.1713.
- ATP + Deamino-NAD+ + Ammonium -> AMP + proton + Nicotinamide adenine dinucleotide + Diphosphate in the cytosol. NAD synthase (nh3) (EC 6.3.1.5, 6.3.5.1), encoded by 537971.5.peg.456.
- ATP + Deamino-NAD+ + L-glutamine + Water -> AMP + L-glutamate(1-) + proton + Nicotinamide adenine dinucleotide + Diphosphate in the cytosol. NAD Synthase (Glutamine-Hydrolysing) (EC 6.3.5.1), no gene assigned.
- L-aspartate(1-) + O2 -> Hydrogen peroxide + proton + Iminoaspartate in the cytosol. L-aspartate oxidase (EC 1.4.3.16), encoded by 537971.5.peg.1338.
- L-aspartate(1-) + FMN -> Reduced FMN + proton + Iminoaspartate in the cytosol. L-aspartate oxidase, encoded by 537971.5.peg.1338.
- ATP + Nicotinamide adenine dinucleotide -> ADP + proton + Nicotinamide adenine dinucleotide phosphate in the cytosol. NAD Kinase (EC 2.7.1.23), encoded by 537971.5.peg.160.
- dTTP + Nicotinamide adenine dinucleotide -> dTDP + proton + Nicotinamide adenine dinucleotide phosphate in the cytosol. NAD kinase (dTTP) (EC 2.7.1.23), encoded by 537971.5.peg.160.
- proton + Nicotinate + 5-Phospho-alpha-D-ribose 1-diphosphate -> Nicotinate D-ribonucleotide + Diphosphate in the cytosol. NAPRTase (EC 2.4.2.11), no gene assigned.

Subsystem: NAD metabolism